One subsystem of Lactobacillus backii strain TMW 1.1992 (Tjmoutinho/Lactobacillus), a genome-scale metabolic model of Loigolactobacillus backii: 3 reactions and 2 genes.
The model file names no subsystems; reactions are grouped by the subsystem or pathway that their identifiers have in BiGG, VMH, KEGG or MetaCyc, so a group may be only a fragment of its pathway.

- H2O + GTP → Formate + H+ + 7,8-Dihydroneopterin 3'-triphosphate in the cytosol. GTP 7,8-8,9-dihydrolase (EC 3.5.4.16), encoded by 375175_._22_._peg_._1351 or 375175_._22_._peg_._2536.
- 1-4-Dihydroxy-2-naphthoate + Farnesylfarnesylgeraniol → CO2 + PPi + 2-Demethylmenaquinol 8 in the cytosol. 1,4-dihydroxy-2-naphthoate octaprenyltransferase (EC 2.5.1.74), no gene assigned.
- S-Adenosyl-L-methionine + 2-Demethylmenaquinol 8 → S-Adenosyl-homocysteine + H+ + Menaquinol 8 in the cytosol. S-adenosylmethione:2-demthylmenaquinole methyltransferase (menaquinone 8) (EC 2.1.1.163), no gene assigned.

Genes: 375175_._22_._peg_._1351, 375175_._22_._peg_._2536

Subsystem: superpathway of chorismate metabolism